# Cardiolipin Biosynthesis CL(16:0/18:1(9Z)/18:1(11Z)/22:5(7Z,10Z,13Z,16Z,19Z)) (SMP0068676, PW069689)

Organism: Mus musculus
Category: Metabolic

## Description
Cardiolipin (CL) is an important component of the inner mitochondrial membrane where it constitutes about 20% of the total lipid composition. It is essential for the optimal function of numerous enzymes that are involved in mitochondrial energy metabolism (Wikipedia). Cardiolipin biosynthesis occurs mainly in the mitochondria, but there also exists an alternative synthesis route for CDP-diacylglycerol that takes place in the endoplasmic reticulum. This second route may supplement this pathway. All membrane-localized enzymes are coloured dark green in the image. First, dihydroxyacetone phosphate (or glycerone phosphate) from glycolysis is used by the cytosolic enzyme glycerol-3-phosphate dehydrogenase [NAD(+)] to synthesize sn-glycerol 3-phosphate. Second, the mitochondrial outer membrane enzyme glycerol-3-phosphate acyltransferase esterifies an acyl-group to the sn-1 position of sn-glycerol 3-phosphate to form 1-acyl-sn-glycerol 3-phosphate (lysophosphatidic acid or LPA). Third, the enzyme 1-acyl-sn-glycerol-3-phosphate acyltransferase converts LPA into phosphatidic acid (PA or 1,2-diacyl-sn-glycerol 3-phosphate) by esterifying an acyl-group to the sn-2 position of the glycerol backbone. PA is then transferred to the inner mitochondrial membrane to continue cardiolipin synthesis. Fourth, magnesium-dependent phosphatidate cytidylyltransferase catalyzes the conversion of PA into CDP-diacylglycerol. Fifth, CDP-diacylglycerol--glycerol-3-phosphate 3-phosphatidyltransferase synthesizes phosphatidylglycerophosphate (PGP). Sixth, phosphatidylglycerophosphatase and protein-tyrosine phosphatase dephosphorylates PGP to form phosphatidylglycerol (PG). Last, cardiolipin synthase catalyzes the synthesis of cardiolipin by transferring a phosphatidyl group from a second CDP-diacylglycerol to PG. It requires a divalent metal cation cofactor.

## Reactions
1. NADH + Dihydroxyacetone phosphate + Hydrogen Ion => NAD + Glycerol 3-phosphate; catalysed by Glycerol-3-phosphate dehydrogenase [NAD(+)], cytoplasmic (Gpd1)
2. Palmityl-CoA + Glycerol 3-phosphate => Coenzyme A + LPA(16:0/0:0); catalysed by Glycerol-3-phosphate acyltransferase 1, mitochondrial (Gpam)
3. Oleoyl-CoA + LPA(16:0/0:0) => Coenzyme A + PA(16:0/18:1(9Z)); catalysed by 1-acyl-sn-glycerol-3-phosphate acyltransferase epsilon (Agpat5)
4. Transport: PA(16:0/18:1(9Z)) [Mitochondrial Outer Membrane] => PA(16:0/18:1(9Z)) [Mitochondrial Inner Membrane]
5. PA(16:0/18:1(9Z)) + Cytidine triphosphate => CDP-DG(16:0/18:1(9Z)) + Pyrophosphate; catalysed by Phosphatidate cytidylyltransferase 2 (Cds2); EC 2.7.7.41
6. CDP-DG(16:0/18:1(9Z)) + Glycerol 3-phosphate => Cytidine monophosphate + PGP(16:0/18:1(9Z)); catalysed by CDP-diacylglycerol--glycerol-3-phosphate 3-phosphatidyltransferase, mitochondrial (Pgs1); EC 2.7.8.5
7. Water + PGP(16:0/18:1(9Z)) => PG(16:0/18:1(9Z)) + Phosphate; catalysed by Phosphatidylglycerophosphatase and protein-tyrosine phosphatase 1 (Ptpmt1)
8. CDP-DG(18:1(11Z)/22:5(7Z,10Z,13Z,16Z,19Z)) + PG(16:0/18:1(9Z)) => Cytidine monophosphate + CL(16:0/18:1(9Z)/18:1(11Z)/22:5(7Z,10Z,13Z,16Z,19Z)); catalysed by Cardiolipin synthase (CMP-forming) (Crls1)

## Linked pathways
Glycolysis via Dihydroxyacetone phosphate

## Proteins
Glycerol-3-phosphate acyltransferase 1, mitochondrial (Gpam, Q61586); Phosphatidylglycerophosphatase and protein-tyrosine phosphatase 1 (Ptpmt1, Q66GT5); CDP-diacylglycerol--glycerol-3-phosphate 3-phosphatidyltransferase, mitochondrial (Pgs1, Q8BHF7); Phosphatidate cytidylyltransferase 2 (Cds2, Q99L43); 1-acyl-sn-glycerol-3-phosphate acyltransferase epsilon (Agpat5, Q9D1E8); Cardiolipin synthase (CMP-forming) (Crls1, Q80ZM8); Glycerol-3-phosphate dehydrogenase [NAD(+)], cytoplasmic (Gpd1, P13707)

## Metabolites
CDP-DG(16:0/18:1(9Z)); CDP-DG(18:1(11Z)/22:5(7Z,10Z,13Z,16Z,19Z)); CL(16:0/18:1(9Z)/18:1(11Z)/22:5(7Z,10Z,13Z,16Z,19Z)); Coenzyme A; Cytidine monophosphate; Cytidine triphosphate; Dihydroxyacetone phosphate; Glycerol 3-phosphate; Hydrogen Ion; LPA(16:0/0:0); NAD; NADH; Oleoyl-CoA; PA(16:0/18:1(9Z)); PG(16:0/18:1(9Z)); PGP(16:0/18:1(9Z)); Palmityl-CoA; Phosphate; Pyrophosphate; Water